Cardiolipin Biosynthesis CL(20:2(11Z,14Z)/16:1(9Z)/22:5(4Z,7Z,10Z,13Z,16Z)/16:0) (PW567234)

Organism: Mus musculus
Category: Metabolic
Propagated by homology from PW520300

Description:
Cardiolipin (CL) is an important component of the inner mitochondrial membrane where it constitutes about 20% of the total lipid composition. It is essential for the optimal function of numerous enzymes that are involved in mitochondrial energy metabolism (Wikipedia). Cardiolipin biosynthesis occurs mainly in the mitochondria, but there also exists an alternative synthesis route for CDP-diacylglycerol that takes place in the endoplasmic reticulum. This second route may supplement this pathway. All membrane-localized enzymes are coloured dark green in the image. First, dihydroxyacetone phosphate (or glycerone phosphate) from glycolysis is used by the cytosolic enzyme glycerol-3-phosphate dehydrogenase [NAD(+)] to synthesize sn-glycerol 3-phosphate. Second, the mitochondrial outer membrane enzyme glycerol-3-phosphate acyltransferase esterifies an acyl-group to the sn-1 position of sn-glycerol 3-phosphate to form 1-acyl-sn-glycerol 3-phosphate (lysophosphatidic acid or LPA). Third, the enzyme 1-acyl-sn-glycerol-3-phosphate acyltransferase converts LPA into phosphatidic acid (PA or 1,2-diacyl-sn-glycerol 3-phosphate) by esterifying an acyl-group to the sn-2 position of the glycerol backbone. PA is then transferred to the inner mitochondrial membrane to continue cardiolipin synthesis. Fourth, magnesium-dependent phosphatidate cytidylyltransferase catalyzes the conversion of PA into CDP-diacylglycerol. Fifth, CDP-diacylglycerol--glycerol-3-phosphate 3-phosphatidyltransferase synthesizes phosphatidylglycerophosphate (PGP). Sixth, phosphatidylglycerophosphatase and protein-tyrosine phosphatase dephosphorylates PGP to form phosphatidylglycerol (PG). Last, cardiolipin synthase catalyzes the synthesis of cardiolipin by transferring a phosphatidyl group from a second CDP-diacylglycerol to PG. It requires a divalent metal cation cofactor.

Reactions among these elements:
1. Dihydroxyacetone phosphate + NADH => Glycerol 3-phosphate + NAD; catalysed by Glycerol-3-phosphate dehydrogenase [NAD(+)], cytoplasmic (Gpd1)
2. Eicosadienoyl-CoA + Glycerol 3-phosphate => Coenzyme A + LysoPA(20:2(11Z,14Z)/0:0); catalysed by Glycerol-3-phosphate acyltransferase (Gpam)

Proteins:
Glycerol-3-phosphate dehydrogenase [NAD(+)], cytoplasmic (Gpd1, P13707); Glycerol-3-phosphate dehydrogenase [NAD(+)], cytoplasmic (Gpd1, Q5DTS5); 1-Acyl-sn-glycerol-3-phosphate acyltransferase epsilon (Agpat5, Q9D1E8); 1-acyl-sn-glycerol-3-phosphate acyltransferase epsilon (Agpat5, Q8CGN6); Phosphatidate cytidylyltransferase 2 (Cds2, Q99L43); Phosphatidate cytidylyltransferase 2 (Cds2, Q6NSU1); CDP-diacylglycerol--glycerol-3-phosphate 3-phosphatidyltransferase, mitochondrial (Pgs1, Q8BHF7); CDP-diacylglycerol--glycerol-3-phosphate 3-phosphatidyltransferase, mitochondrial (Pgs1, Q8R4R7); Phosphatidylglycerophosphatase and protein-tyrosine phosphatase 1 (Ptpmt1, Q66GT5); Phosphatidylglycerophosphatase and protein-tyrosine phosphatase 1 (Ptpmt1, Q9D622); Glycerol-3-phosphate acyltransferase; Cardiolipin synthase

Genes in the diagram:
Gpam, Crls1

Metabolites:
CDP-DG(22:5(4Z,7Z,10Z,13Z,16Z)/16:0); Coenzyme A; Cytidine monophosphate; Cytidine triphosphate; Dihydroxyacetone phosphate; Eicosadienoyl-CoA; Glycerol 3-phosphate; Hydrogen Ion; LysoPA(20:2(11Z,14Z)/0:0); NAD; NADH; PA(20:2(11Z,14Z)/16:1(9Z)); Palmitoleyl-CoA; PG(16:0/16:0); Phosphate; Pyrophosphate; Water